EMBL GEMs Prevotella ruminicola 23 Bryant 23: Exchange and demand reactions
Organism: Prevotella ruminicola 23 Bryant 23
163 reactions.

Boundary reactions, extracellular space, both ways: (S)-Propane-1,2-diol; D-Glucose; H2O; 2',3'-Cyclic AMP; 2',3'-Cyclic CMP; 2',3'-Cyclic GMP; 2',3'-Cyclic UMP; H+; 2-Phosphoglycolate; L-Leucine; 3-Methylbutanoic acid; 3-Oxoadipate; 4-Aminobenzoate; L-Alanine; Chloride; L-Arabinose; Alpha-L-Arabinan (3 subunits); Acetaldehyde; Acetate; Choline; Phosphate; Adenosine; Inosine; Ammonium; Adenine; L-Malate; D-Alanyl-D-alanine; D-Alanine; Glycine; Cys-Gly; Maltose; Maltotriose; Starch n=1200 repeat units (300 repeat units amylose, 900 repeat units amylopectin, corresponds to potatoe starch); Amylose (n=300 repeat units, alpha-1,4-glc); N-Acetyl-D-glucosamine(anhydrous)N-Acetylmuramic acid; D Arabinose; Fe3+; Ornithine; L-Aspartate; Potassium; L-Proline; Cellobiose; Methanol; Butyrate (n-C4:0); Benzoate; Calcium; Choline sulfate; Citrate; L-Citrulline; Magnesium; Mn2+; Co2+; Zinc; Succinate; Formate; CO2; Cu2+; O2; Cytidine; Deoxyadenosine; Deoxyinosine; Decanoate (n-C10:0); Deoxycytidine; Dodecanoate (n-C12:0); Deoxyguanosine; D-Lactate; D-Serine; Deoxyuridine; D-Galacturonate; Hexadecanoate (n-C16:0); Ethanolamine; Ethanol; H2; Fe2+; Enterochelin; Fe-enterobactin; Folate; D-Fructuronate; L-Fucose; Fumarate; D-Glucose 1-phosphate; Sn-Glycero-3-phosphoethanolamine; Alpha-D-Galactose 1-phosphate; D-Galactose; Galactitol; Reduced glutathione; D-Gluconate; D-Glucuronate; Beta-1,3/1,4-glucan (Barley, n=6, Glc beta1->3,4 Glc); Beta-1,3/1,4-glucan (Barley, n=4, Glc beta1->3,4 Glc); Glycolate; Glycogen (n=1500 repeat units) (glc alpha 1,4/6 glc); Glycerol; Guanosine; Oxidized glutathione; Hydrogen peroxide; Guanine; Hydrogen sulfide; Protoheme; 4-Hydroxyphenylacetate; Hypoxanthine; L-Idonate; L-Isoleucine; Myo-Inositol; KDO(2)-lipid IV(A); Alpha L Arabinan; Lactose; L-alanine-L-glutamate; L-Lactate; Laminaribiose; Laminarin (n=30 repeat units, beta -1,3 glc); L-Lyxose; D-Mannose 1-phosphate; Mannotetraose; Two linked disacharide pentapeptide murein units (uncrosslinked, middle of chain); Two disacharide linked murein units, pentapeptide crosslinked tetrapeptide (A2pm->D-ala) (middle of chain); Three disacharide linked murein units (pentapeptide crosslinked tetrapeptide (A2pm->D-ala) tetrapeptide corsslinked tetrapeptide (A2pm->D-ala)) (middle of chain); Two disacharide linked murein units, tetrapeptide corsslinked tetrapeptide (A2pm->D-ala) (middle of chain); Three disacharide linked murein units (tetrapeptide crosslinked tetrapeptide (A2pm->D-ala) & tetrapeptide corsslinked tetrapeptide (A2pm->D-ala)) (middle of chain); Two linked disacharide pentapeptide and tetrapeptide murein units (uncrosslinked, middle of chain); Two linked disacharide tetrapeptide murein units (uncrosslinked, middle of chain); Two linked disacharide tetrapeptide and tripeptide murein units (uncrosslinked, middle of chain); Two linked disacharide pentapeptide and tripeptide murein units (uncrosslinked, middle of chain); Melibiose; Undecaprenyl diphosphate; Nicotinamide; Nitrite; Nitrate; Uridine; (O16 antigen)x4 core oligosaccharide lipid A; Octanoate (n-C8:0); Phenylacetic acid; Propionate (n-C3:0); L-Prolinylglycine; Pullulan (n=1200 repeat units, alpha-1,4 and alph-1,6 bounds); Pyruvate; Sulfate; L-Valine; Raffinose; Ribitol; Spermidine; L-Rhamnose; Salmochelin-S4-Fe-III; Salmochelin-S4; D-Sorbitol; Sulfite; D-tartrate; Thymidine; Toluene; Trehalose.

Boundary reactions, extracellular space, both ways: Undecaprenyl phosphate; Uracil; Xanthosine; Xylan (12 backbone units, 3 glcur side chain); Xylan (4 backbone units, 1 glcur side chain); Xylan (8 backbone units, 2 glcur side chain); Xylotriose; D-Xylose; Xylobiose.

Boundary reactions, cytosol, leaves the system: P-Cresol; 4-Hydroxy-benzyl alcohol; 5'-deoxyribose; 4-hydroxy-5-methyl-3(2H)-furanone.